One subsystem of Prevotella_35 (cgj-tang/MAMBO_MCMC_run), a genome-scale metabolic model of an organism or community that the file does not name: 8 reactions and 5 genes.
The model file names no subsystems; reactions are grouped by the subsystem or pathway that their identifiers have in BiGG, VMH, KEGG or MetaCyc, so a group may be only a fragment of its pathway.

1. 5-methyltetrahydrofolate:NADP+ oxidoreductase, EC 1.5.1.20
   NADP + 5-Methyltetrahydrofolate <-> NADPH + H+ + 5-10-Methylenetetrahydrofolate  (cytosol_0)
   Genes: kb|g.2638.peg.1047

2. 5-methyltetrahydrofolate:NAD+ oxidoreductase, EC 1.5.1.20
   NAD + 5-Methyltetrahydrofolate <-> NADH + H+ + 5-10-Methylenetetrahydrofolate  (cytosol_0)
   Genes: kb|g.2638.peg.1047

3. 5,10-methylenetetrahydrofolate:NADP+ oxidoreductase, EC 1.5.1.5
   NADP + 5-10-Methylenetetrahydrofolate <-> NADPH + 5-10-Methenyltetrahydrofolate  (cytosol_0)
   Genes: (kb|g.2638.peg.2499) and (kb|g.2638.peg.2499)

4. 5,10-Methenyltetrahydrofolate 5-hydrolase(decyclizing), EC 3.5.4.9
   H2O + 5-10-Methenyltetrahydrofolate <-> H+ + 10-Formyltetrahydrofolate  (cytosol_0)
   Genes: ((kb|g.2638.peg.2499) and (kb|g.2638.peg.2499)) or (kb|g.2638.peg.1444)

5. Formate:tetrahydrofolate ligase (ADP-forming), EC 6.3.4.3
   ATP + Formate + Tetrahydrofolate <-> ADP + Phosphate + 10-Formyltetrahydrofolate  (cytosol_0)
   Genes: kb|g.2638.peg.1444

6. 5-Formyltetrahydrofolate cyclo-ligase (ADP-forming), EC 6.3.3.2
   ATP + 5-Formyltetrahydrofolate -> ADP + Phosphate + 5-10-Methenyltetrahydrofolate  (cytosol_0)
   Genes: kb|g.2638.peg.2134

7. 5,6,7,8-Tetrahydrofolate:NADP+ oxidoreductase, EC 1.5.1.3
   NADP + Tetrahydrofolate <-> NADPH + H+ + Dihydrofolate  (cytosol_0)
   Genes: kb|g.2638.peg.2419

8. Dihydrofolate:NADP+ oxidoreductase, EC 1.5.1.3
   NADP + Dihydrofolate <-> NADPH + H+ + Folate  (cytosol_0)
   Genes: kb|g.2638.peg.2419

Genes: kb|g.2638.peg.1047, kb|g.2638.peg.1444, kb|g.2638.peg.2499, kb|g.2638.peg.2419, kb|g.2638.peg.2134

Subsystem: One carbon pool by folate